Porphyrin and chlorophyll metabolism in Enterococcus faecium Aus0085
Subsystem of 1305849.3 (emmamglass/PATHGENN), a genome-scale metabolic model of Enterococcus faecium Aus0085. It holds 15 reactions and 18 genes.
The model file names no subsystems; reactions are grouped by the subsystem or pathway that their identifiers have in BiGG, VMH, KEGG or MetaCyc, so a group may be only a fragment of its pathway.
The model names genes by KEGG entries, such as bpsa:BBU_1201. These are probably homologs, not this organism's own genes.

reaction | equation | compartment | EC | gene rule | PMID
rxn38087_c: CobT | Nicotinate ribonucleotide + Dimethylbenzimidazole <=> Niacin + alpha-Ribazole 5'-phosphate + H+ | cytosol | 2.4.2.21 | bpsa:BBU_1201 | -
rxn03150_c: alpha-ribazole 5-phosphate phosphatase | H2O + alpha-Ribazole 5'-phosphate => alpha-Ribazole + Phosphate | cytosol | 3.1.3.73 | dho:Dia5BBH33_09470 or psuf:A1sIA56_01410 or thep:DYI95_010310 | -
rxn32318_c: Coproporphyrinogen-Iii:S-Adenosyl-L-Methionine Oxidoreductase(Decarboxylating) | CoproporphyrinogenIII + 2 S-Adenosyl-L-methionine <=> ProtoporphyrinogenIX + 2 5'-Deoxyadenosine + 2 CO2 + 2 L-Methionine | cytosol | 1.3.98.3, 1.3.99.22 | csr:Cspa_c34350 or grl:LPB144_08830 or bgy:BGLY_3010 | -
rxn31826_c: Ferroxidase, Iron Ii:Oxygen Oxidoreductase | 4 Fe2+ + O2 + 4 H+ <=> 4 fe3 + 2 H2O | cytosol | 1.16.3.1 | kcr:Kcr_0583 | -
rxn38539_c: Magnesium-protoporphyrin IX chelatase | Mg + Protoporphyrin + H2O + ATP <=> Mg-protoporphyrin IX + ADP + Phosphate + 3 H+ | cytosol | 6.6.1.1 | mka:MK0192 or tid:Thein_1998 | -
rxn35413_c: Uroporphyrinogen Methyltransferase | UroporphyrinogenIII + 2 S-Adenosyl-L-methionine <=> 2 S-Adenosyl-homocysteine + H+ + Precorrin 2 | cytosol | 2.1.1.107 | nmu:Nmul_A2313 | -
rxn07587_c: S-Adenosyl-L-Methionine:Cobalt-Precorrin-5B (C1)-Methyltransferase | Cobalt-precorrin 5B + S-Adenosyl-L-methionine <=> Cobalt-precorrin 6 + S-Adenosyl-homocysteine + H+ | cytosol | 2.1.1.195 | fpr:FP2_02770 or fpa:FPR_29210 or pth:PTH_0951 | -
rxn02774_c: S-Adenosyl-L-methionine:uroporphyrin-III C-methyltransferase | Precorrin 2 + NAD <=> NADH + 2 H+ + Sirohydrochlorin | cytosol | 1.3.1.76 | nmu:Nmul_A2313 | -
rxn37661_c: Anaerobic Cobalt Chelatase | Co2+ + Sirohydrochlorin <=> Cobalt-precorrin 2 + 2 H+ | cytosol | 4.99.1.3 | kal:KALB_1452 | -
rxn28987_c: Sirohydrochlorin Ferrochelatase | Sirohydrochlorin + Fe2+ <=> Siroheme + 2 H+ | cytosol | 4.99.1.4 | nmu:Nmul_A2313 | -
rxn05029_c: ATP:cobinamide Cobeta-adenosyltransferase | Cobinamide + ATP <=> Triphosphate + Adenosyl cobinamide | cytosol | 2.5.1.17 | ssab:SSABA_v1c00830 | -
rxn03535_c: ATP:cob(I)yrinic acid-a,c-diamide Cobeta-adenosyltransferase | Cob(I)yrinate diamide + ATP <=> Adenosyl cobyrinate diamide + Triphosphate | cytosol | 2.5.1.17 | ssab:SSABA_v1c00830 | -
rxn08194_c: Atp:Cob(I)Alamin Co-Beta-Adenosyltransferase | Cbl + ATP <=> Calomide + Triphosphate | cytosol | 2.5.1.17 | ssab:SSABA_v1c00830 | -
rxn03540_c: adenosylcobyric acid synthase (glutamine-hydrolysing) | Adenosyl cobyrinate diamide + 4 H2O + 4 ATP + 4 L-Glutamine <=> Adenosylcobyric acid + 4 ADP + 4 Phosphate + 4 L-Glutamate + 4 H+ | cytosol | 6.3.5.10 | mfv:Mfer_0413 | -
rxn38136_c: (S)-4-Amino-5-oxopentanoate 4,5-aminomutase | L-Glutamate1-semialdehyde <=> 5-Aminolevulinate | cytosol | 5.4.3.8 | ncn:BZZ01_15460 | -